Coxiella_burnetii_RSA_493_SEED_model (dengxiao01/model_contorl): Methionine Metabolism
Organism: Coxiella burnetii RSA 493
4 reactions and 3 genes.
The model file names no subsystems; reactions are grouped by the subsystem or pathway that their identifiers have in BiGG, VMH, KEGG or MetaCyc, so a group may be only a fragment of its pathway.

reaction | equation | compartment | EC | gene rule | PMID
mnxr145582c3 | (6S)-5,6,7,8-tetrahydrofolate + L-methionine <=> (6S)-5-methyl-5,6,7,8-tetrahydrofolate + L-homocysteine | cytoplasm | 2.1.1.13 | - | -
mnxr145603c3 | tetrahydropteroyltri-L-glutamate + L-methionine <=> L-homocysteine + 5-methyltetrahydropteroyltri-L-glutamate | cytoplasm | 2.1.1.14 | peg.1963 | -
mnxr190611c3 | S-adenosyl-L-homocysteine + H2O <=> adenosine + L-homocysteine | cytoplasm | 3.3.1.1 | peg.1948 | -
mnxr188373c3 | ATP + L-methionine + H2O => (S)-S-adenosyl-L-methionine + diphosphate + phosphate | cytoplasm | 2.5.1.6 | peg.1947 | -

Genes: peg.1963, peg.1947, peg.1948